Phospholipid Biosynthesis CL(18:1(9Z)/15:0cycw5/18:1(9Z)/18:1(9Z)) (SMP0121865, PW123173)

Organism: Pseudomonas aeruginosa
Category: Metabolic
Propagated by homology from PW001540

Description
Phospholipids are membrane components in P. aeruginosa. All phospholipids contain sn-glycerol-3-phosphate esterified with fatty acids at the sn-1 and sn-2 positions. The reaction starts from a glycerone phosphate (dihydroxyacetone phosphate) produced in glycolysis. The glycerone phosphate is transformed into an sn-glycerol 3-phosphate (glycerol 3 phosphate) by NADPH-driven glycerol-3-phosphate dehydrogenase. sn-Glycerol 3-phosphate is transformed to a 1-acyl-sn-glycerol 3-phosphate (lysophosphatidic acid). This can be achieved by an sn-glycerol-3-phosphate acyltransferase that interacts either with a long-chain acyl-CoA or with an acyl-[acp]. The 1-acyl-sn-glycerol 3-phosphate is transformed into a 1,2-diacyl-sn-glycerol 3-phosphate (phosphatidic acid) through a 1-acylglycerol-3-phosphate O-acyltransferase. This compound is then converted into a CPD-diacylglycerol through a CTP phosphatidate cytididyltransferase. CPD-diacylglycerol can be transformed either into an L-1-phosphatidylserine or an L-1-phosphatidylglycerol-phosphate through a phosphatidylserine synthase or a phosphatidylglycerophosphate synthase, respectively. The L-1-phosphatidylserine transforms into L-1-phosphatidylethanolamine through a phosphatidylserine decarboxylase. On the other hand, L-1-phosphatidylglycerol-phosphate gets transformed into an L-1-phosphatidyl-glycerol through a phosphatidylglycerophosphatase. These 2 products combine to produce a cardiolipin and an ethanolamine. The L-1 phosphatidyl-glycerol can also interact with cardiolipin synthase resulting in a glycerol and a cardiolipin.

Proteins
Cardiolipin synthase A (clsA, B7V5T6); acyl-[acp]; Phosphatidylserine decarboxylase proenzyme (psd, A6VD70); Glycerol-3-phosphate acyltransferase (plsB, B7V2U0)

Metabolites
9,10-Methylenetetradecanoyl-CoA; CDP-DG(18:1(9Z)/15:0cycw5); CDP-DG(18:1(9Z)/18:1(9Z)); CL(18:1(9Z)/15:0cycw5/18:1(9Z)/18:1(9Z)); Carbon dioxide; Coenzyme A; Cytidine monophosphate; Cytidine triphosphate; Dihydroxyacetone phosphate; Ethanolamine; Glycerol; Glycerol 3-phosphate; Hydrogen Ion; L-Serine; LPA(18:1(9Z)/0:0); NADP; NADPH; Oleoyl-CoA; PA(18:1(9Z)/15:0cycw5); PE(18:1(9Z)/15:0cycw5); PG(18:1(9Z)/15:0cycw5); PG(18:1(9Z)/18:1(9Z)); PGP(18:1(9Z)/18:1(9Z)); PS(18:1(9Z)/15:0cycw5); Phosphate; Pyrophosphate; Water; a holo-[acyl-carrier protein]

Reactions and transport
1. Dihydroxyacetone phosphate + Hydrogen Ion + NADPH => NADP + Glycerol 3-phosphate; catalysed by glycerol-3-phosphate dehydrogenase (aerobic); EC 1.1.1.94
2. CDP-DG(18:1(9Z)/18:1(9Z)) + Glycerol 3-phosphate => Cytidine monophosphate + Hydrogen Ion + PGP(18:1(9Z)/18:1(9Z)); EC 2.7.8.5
3. Water + PGP(18:1(9Z)/18:1(9Z)) => PG(18:1(9Z)/18:1(9Z)) + Phosphate; catalysed by phosphatidylglycerophosphatase
4. PG(18:1(9Z)/18:1(9Z)) + PG(18:1(9Z)/15:0cycw5) => Glycerol + CL(18:1(9Z)/15:0cycw5/18:1(9Z)/18:1(9Z)); catalysed by cardiolipin synthase (clsA); EC 2.7.8.-
5. acyl-[acp] + Glycerol 3-phosphate => a holo-[acyl-carrier protein] + LPA(18:1(9Z)/0:0); catalysed by Glycerol-3-phosphate acyltransferase (plsB); EC 2.3.1.15
6. LPA(18:1(9Z)/0:0) + 9,10-Methylenetetradecanoyl-CoA => Coenzyme A + PA(18:1(9Z)/15:0cycw5)
7. PA(18:1(9Z)/15:0cycw5) + Cytidine triphosphate + Hydrogen Ion => CDP-DG(18:1(9Z)/15:0cycw5) + Pyrophosphate
8. CDP-DG(18:1(9Z)/15:0cycw5) + L-Serine => Cytidine monophosphate + Hydrogen Ion + PS(18:1(9Z)/15:0cycw5)
9. Hydrogen Ion + PS(18:1(9Z)/15:0cycw5) => PE(18:1(9Z)/15:0cycw5) + Carbon dioxide; catalysed by Phosphatidylserine decarboxylase proenzyme (psd)
10. PE(18:1(9Z)/15:0cycw5) + PG(18:1(9Z)/18:1(9Z)) => Ethanolamine + CL(18:1(9Z)/15:0cycw5/18:1(9Z)/18:1(9Z))
11. LPA(18:1(9Z)/0:0) + acyl-[acp] => PA(18:1(9Z)/15:0cycw5) + a holo-[acyl-carrier protein]; EC 2.3.1.51
12. Oleoyl-CoA + Glycerol 3-phosphate => Coenzyme A + LPA(18:1(9Z)/0:0); catalysed by Glycerol-3-phosphate acyltransferase (plsB)

Linked pathways
Glycolysis and Pyruvate Dehydrogenase (SMP0000807) via Dihydroxyacetone phosphate